# Glyoxylate and dicarboxylate metabolism - Burkholderia pseudomallei TSV202
KEGG pathway but00630
Organism: Burkholderia pseudomallei TSV202 (Prokaryotes > Bacteria > Betaproteobacteria > Burkholderia)
Derived from the reference map by orthology, which does not show that the pathway is active here.
Class: Metabolism > Carbohydrate metabolism

## Glyoxylate cycle (module M00012, complete in this genome)
Step 1: Acetyl-CoA + Oxaloacetate <=> Citrate. Citrate + CoA <=> Acetyl-CoA + H2O + Oxaloacetate (R00351, EC 2.3.3.1). Catalysed by citrate synthase: gltA (X994_5391), X994_1846.
Step 2: Citrate <=> cis-Aconitate. Citrate <=> cis-Aconitate + H2O (R01325, EC 4.2.1.3). Catalysed by aconitate hydratase: acnA (X994_5380).
Step 3: cis-Aconitate <=> Isocitrate. Isocitrate <=> cis-Aconitate + H2O (R01900, EC 4.2.1.3). Catalysed by aconitate hydratase: acnA.
Step 4: Isocitrate => Glyoxylate. Isocitrate <=> Succinate + Glyoxylate (R00479, EC 4.1.3.1). Catalysed by isocitrate/methylisocitrate lyase: aceA (X994_401).
Step 5: Acetyl-CoA + Glyoxylate <=> (S)-Malate. (S)-Malate + CoA <=> Acetyl-CoA + H2O + Glyoxylate (R00472, EC 2.3.3.9). Catalysed by malate synthase: aceB (X994_397).
Step 6: (S)-Malate <=> Oxaloacetate. (S)-Malate + NAD+ <=> Oxaloacetate + NADH + H+ (R00342, EC 1.1.1.37). Catalysed by malate dehydrogenase: mdh (X994_5384).

## Further reactions
  Acetyl-CoA => Acetoacetyl-CoA. 2 Acetyl-CoA <=> CoA + Acetoacetyl-CoA (R00238, EC 2.3.1.9). Catalysed by acetyl-CoA C-acetyltransferase: X994_557, X994_2605, X994_2326, X994_674, X994_668.
  Acetoacetyl-CoA => (R)-3-Hydroxybutanoyl-CoA. (R)-3-Hydroxybutanoyl-CoA + NADP+ <=> Acetoacetyl-CoA + NADPH + H+ (R01977, EC 1.1.1.36). Catalysed by acetoacetyl-CoA reductase: phbB (X994_5180), phbB-1 (X994_669).
  2-Phosphoglycolate => Glycolate. 2-Phosphoglycolate + H2O <=> Glycolate + Orthophosphate (R01334, EC 3.1.3.18). Catalysed by phosphoglycolate phosphatase: X994_3704, gph (X994_3094).
  Glycolate + Oxygen <=> Glyoxylate + Hydrogen peroxide (R00475, EC 1.1.3.15). Catalysed by glycolate dehydrogenase FAD-linked subunit: X994_3313; glycolate dehydrogenase FAD-binding subunit: X994_3312; glycolate dehydrogenase iron-sulfur subunit: X994_3311.
  Hydrogen peroxide => Oxygen. 2 Hydrogen peroxide <=> Oxygen + 2 H2O (R00009, EC 1.11.1.6). Catalysed by catalase: X994_4839, X994_2595, X994_6127.
  Glycine => L-Serine. 5,10-Methylenetetrahydrofolate + Glycine + H2O <=> Tetrahydrofolate + L-Serine (R00945, EC 2.1.2.1). Catalysed by glycine hydroxymethyltransferase: X994_3400, glyA2 (X994_4072).
  Hydroxypyruvate => D-Glycerate. D-Glycerate + NAD+ <=> Hydroxypyruvate + NADH + H+ (R01388, EC 1.1.1.81). Catalysed by glyoxylate/hydroxypyruvate/2-ketogluconate reductase: ghrB (X994_712), X994_3695; glyoxylate/hydroxypyruvate reductase: X994_2361.
  Hydroxypyruvate => D-Glycerate. D-Glycerate + NADP+ <=> Hydroxypyruvate + NADPH + H+ (R01392, EC 1.1.1.79, 1.1.1.81). Catalysed by glyoxylate/hydroxypyruvate/2-ketogluconate reductase: ghrB, X994_3695; glyoxylate/hydroxypyruvate reductase: X994_2361.
  Glycine => Ammonia. Glycine + Tetrahydrofolate + NAD+ <=> 5,10-Methylenetetrahydrofolate + Ammonia + CO2 + NADH + H+ (R01221, EC 1.4.1.27). Catalysed by glycine cleavage system P protein (glycine dehydrogenase): gcvP (X994_2739); dihydrolipoyl dehydrogenase: lpdA (X994_138), lpdA (X994_1085), lpdA (X994_4779); glycine cleavage system T protein (aminomethyltransferase): gcvT (X994_2741); glycine cleavage system H protein: gcvH (X994_2740).
  Glyoxylate => 2-Hydroxy-3-oxopropanoate. 2 Glyoxylate <=> 2-Hydroxy-3-oxopropanoate + CO2 (R00013, EC 4.1.1.47). Catalysed by tartronate-semialdehyde synthase: gcl (X994_586).
  Oxalate => Formate. Oxalate <=> Formate + CO2 (R00522, EC 4.1.1.2). Catalysed by oxalate decarboxylase: X994_6156.
  Formate <=> CO2. Formate + NAD+ <=> H+ + CO2 + NADH (R00519, EC 1.17.1.9). Catalysed by formate dehydrogenase major subunit: X994_3619, X994_5442, fdnG (X994_5443); formate dehydrogenase iron-sulfur subunit: X994_3620, fdxH (X994_5444); formate dehydrogenase subunit delta: X994_3618; formate dehydrogenase subunit gamma: X994_3621, X994_5445.
  Glycolate <=> Glyoxylate. Glycolate + NADP+ <=> Glyoxylate + NADPH + H+ (R00465, EC 1.1.1.79). Catalysed by glyoxylate/hydroxypyruvate/2-ketogluconate reductase: ghrB, X994_3695; glyoxylate/hydroxypyruvate reductase: X994_2361.
  Glycolate => Glyoxylate. Glycolate + Acceptor <=> Glyoxylate + Reduced acceptor (R00476, EC 1.1.99.14). Catalysed by glycolate dehydrogenase FAD-linked subunit: X994_3313; glycolate dehydrogenase FAD-binding subunit: X994_3312; glycolate dehydrogenase iron-sulfur subunit: X994_3311.
  L-Glutamate => L-Glutamine. ATP + L-Glutamate + Ammonia <=> ADP + Orthophosphate + L-Glutamine (R00253, EC 6.3.1.2). Catalysed by glutamine synthetase: X994_100, glnA (X994_118), X994_4149.
  Hydroxypyruvate <=> 2-Hydroxy-3-oxopropanoate (R01394, EC 5.3.1.22). Catalysed by hydroxypyruvate isomerase: hyi (X994_585).
  D-Glycerate <=> 2-Hydroxy-3-oxopropanoate. D-Glycerate + NAD+ <=> 2-Hydroxy-3-oxopropanoate + NADH + H+ (R01745, EC 1.1.1.60). Catalysed by 2-hydroxy-3-oxopropionate reductase: X994_584.
  D-Glycerate <=> 2-Hydroxy-3-oxopropanoate. D-Glycerate + NADP+ <=> 2-Hydroxy-3-oxopropanoate + NADPH + H+ (R01747, EC 1.1.1.60). Catalysed by 2-hydroxy-3-oxopropionate reductase: X994_584.
  D-Glycerate => 2-Phospho-D-glycerate. D-Glycerate + ATP <=> 2-Phospho-D-glycerate + ADP (R08572, EC 2.7.1.165). Catalysed by glycerate 2-kinase: X994_530, X994_4554.
  Acetate => Acetyl-CoA. ATP + Acetate + CoA <=> AMP + Diphosphate + Acetyl-CoA (R00235, EC 6.2.1.1). Catalysed by acetyl-CoA synthetase: acs (X994_4233), X994_1280, X994_4001.
  4-Hydroxy-2-oxoglutarate <=> Pyruvate + Glyoxylate (R00470, EC 4.1.3.42). Catalysed by 2-dehydro-3-deoxyphosphogluconate aldolase / (4S)-4-hydroxy-2-oxoglutarate aldolase: eda (X994_3222).
  N-Formylderivatives => Formate. N-Formyl-L-glutamate + H2O <=> Formate + L-Glutamate (R00525, EC 3.5.1.68). Catalysed by N-formylglutamate deformylase: hutG (X994_98).
  N-Formylderivatives => Formate. 10-Formyltetrahydrofolate + H2O <=> Formate + Tetrahydrofolate (R00944, EC 3.5.1.10). Catalysed by formyltetrahydrofolate deformylase: purU (X994_2150), purU (X994_4061).
  N-Formylderivatives => Formate. L-Formylkynurenine + H2O <=> Formate + L-Kynurenine (R01959, EC 3.5.1.9). Catalysed by arylformamidase: X994_1239; arylformamidase: kynB (X994_1888).
  meso-Tartaric acid <=> 2-Hydroxy-3-oxosuccinate. meso-Tartaric acid + NAD+ <=> 2-Hydroxy-3-oxosuccinate + NADH + H+ (R02545, EC 1.1.1.93). Catalysed by tartrate dehydrogenase/decarboxylase / D-malate dehydrogenase: X994_4681.
  (R,R)-Tartaric acid <=> 2-Hydroxy-3-oxosuccinate. (R,R)-Tartaric acid + NAD+ <=> 2-Hydroxy-3-oxosuccinate + NADH + H+ (R06180, EC 1.1.1.93). Catalysed by tartrate dehydrogenase/decarboxylase / D-malate dehydrogenase: X994_4681.

## Compounds on the reference map, across all species
Oxygen; CO2; Ammonia; Pyruvate; Acetyl-CoA; L-Glutamate; 2-Oxoglutarate; Hydrogen peroxide; Acetate; Oxaloacetate; Glycine; Succinate; Glyoxylate; Formate; L-Glutamine; L-Serine; Succinyl-CoA; Propanoyl-CoA; Glycerone phosphate; Butanoyl-CoA; (S)-Malate; Citrate; Glycolate; Hydroxypyruvate; 3-Phospho-D-glycerate; Oxalate; D-Glycerate; Glycolaldehyde; Isocitrate; Oxalyl-CoA; Acetoacetyl-CoA; cis-Aconitate; meso-Tartaric acid; 2-Phospho-D-glycerate; (S)-Methylmalonyl-CoA; Formyl-CoA; Crotonoyl-CoA; Pentanoyl-CoA; (R,R)-Tartaric acid; Dihydroxyfumarate; 2-Phosphoglycolate; 4-Hydroxy-2-oxoglutarate; 2-Hydroxy-3-oxopropanoate; D-Ribulose 1,5-bisphosphate; (R)-Methylmalonyl-CoA; Ethylene glycol; Mesaconate; 3-Ethylmalate; 3-Oxalomalate; 3-Propylmalate; Formyl phosphate; 2-Hydroxy-3-oxoadipate; 2-Hydroxy-3-oxosuccinate; trans-2,3-Epoxysuccinate; (R)-3-Hydroxybutanoyl-CoA; L-threo-3-Methylaspartate; L-Malyl-CoA; L-erythro-3-Methylmalyl-CoA; 2-Methylfumaryl-CoA; N-Formylderivatives; (2S)-Ethylmalonyl-CoA; (2S)-Methylsuccinyl-CoA; (2R)-Ethylmalonyl-CoA; D-Ribulose 1-phosphate

## Modules complete in this genome
  Glyoxylate cycle (M00012)
  Glycine cleavage system (M00621)

## Related pathways
  Glycolysis / Gluconeogenesis; Citrate cycle (TCA cycle); Pentose phosphate pathway; Ascorbate and aldarate metabolism; Fatty acid degradation; Purine metabolism; Alanine, aspartate and glutamate metabolism; Glycine, serine and threonine metabolism; Pyruvate metabolism; Carbon fixation by Calvin cycle; Vitamin B6 metabolism; Nitrogen metabolism
